De Novo Triacylglycerol Biosynthesis TG(16:1(9Z)/18:1(11Z)/22:2(13Z,16Z)) (SMP0089550, PW090570)

Organism: Rattus norvegicus
Category: Metabolic

Description
A triglyceride (TG, triacylglycerol, TAG, or triacylglyceride) is an ester derived from glycerol and three fatty acids. Triglycerides are the main constituents of body fat in humans and other animals, as well as vegetable fat. They are also present in the blood to enable the bidirectional transference of adipose fat and blood glucose from the liver, and are a major component of human skin oils (Wikipedia). De novo biosynthesis of triglycerides is also known as the phosphatidic acid pathway, and it is mainly associated with the liver and adipose tissue. All membrane-localized enzymes are coloured dark green in the image. First, dihydroxyacetone phosphate (or glycerone phosphate) from glycolysis is used by the cytosolic enzyme glycerol-3-phosphate dehydrogenase [NAD(+)] to synthesize sn-glycerol 3-phosphate. Second, the mitochondrial outer membrane enzyme glycerol-3-phosphate acyltransferase esterifies an acyl-group to the sn-1 position of sn-glycerol 3-phosphate to form 1-acyl-sn-glycerol 3-phosphate (lysophosphatidic acid or LPA). The next three steps are localized to the endoplasmic reticulum membrane. The enzyme 1-acyl-sn-glycerol-3-phosphate acyltransferase converts LPA into phosphatidic acid (1,2-diacyl-sn-glycerol 3-phosphate) by esterifying an acyl-group to the sn-2 position of the glycerol backbone. Next, magnesium-dependent phosphatidate phosphatase catalyzes the conversion of phosphatidic acid into diacylglycerol. Last, the enzyme diacylglycerol O-acyltransferase synthesizes triacylglycerol from diacylglycerol and a fatty acyl-CoA.

Reactions
1. NADH + Dihydroxyacetone phosphate + Hydrogen Ion => NAD + Glycerol 3-phosphate; enzyme: Glycerol-3-phosphate dehydrogenase [NAD(+)], cytoplasmic (Gpd1l)
2. Palmitoleyl-CoA + Glycerol 3-phosphate => Coenzyme A + LPA(16:1(9Z)/0:0); enzyme: Glycerol-3-phosphate acyltransferase 2, mitochondrial (Gpat2)
3. Transport: LPA(16:1(9Z)/0:0) [Mitochondrial Outer Membrane] => LPA(16:1(9Z)/0:0) [Endoplasmic Reticulum Membrane]
4. LPA(16:1(9Z)/0:0) + cis-Vaccenoyl-CoA => Coenzyme A + PA(16:1(9Z)/18:1(11Z)); enzyme: 1-acylglycerol-3-phosphate O-acyltransferase 1
5. PA(16:1(9Z)/18:1(11Z)) + Water => DG(16:1(9Z)/18:1(11Z)/0:0) + Phosphate; enzyme: Lipin 2
6. DG(16:1(9Z)/18:1(11Z)/0:0) + Docosadienoyl-CoA => Coenzyme A + TG(16:1(9Z)/18:1(11Z)/22:2(13Z,16Z)); enzyme: Diacylglycerol O-acyltransferase (Dgat1)

Linked pathways
Glycolysis via Dihydroxyacetone phosphate

Proteins
Glycerol-3-phosphate dehydrogenase [NAD(+)] (Gpd1l, D3ZAP9); Glycerol-3-phosphate acyltransferase 2, mitochondrial (Gpat2, D3ZI76); 1-acylglycerol-3-phosphate O-acyltransferase 1; Lipin 2; Diacylglycerol O-acyltransferase 1 (Dgat1, Q9ERM3)

Metabolites
Coenzyme A; DG(16:1(9Z)/18:1(11Z)/0:0); Dihydroxyacetone phosphate; Docosadienoyl-CoA; Glycerol 3-phosphate; Hydrogen Ion; LPA(16:1(9Z)/0:0); NAD; NADH; PA(16:1(9Z)/18:1(11Z)); Palmitoleyl-CoA; Phosphate; TG(16:1(9Z)/18:1(11Z)/22:2(13Z,16Z)); Water; cis-Vaccenoyl-CoA